One subsystem of Model Exported from COBRA Toolbox (hongzhonglu/yeast_GEM_multi_omics_analysis), a genome-scale metabolic model of Saccharomyces cerevisiae S288C: 26 reactions and 15 genes.

1. adenosylmethionine decarboxylase
   H+ + S-adenosyl-L-methionine → CO2 + S-adenosylmethioninamine  (cytoplasm)
   Genes: SPE2

2. spermidine synthase
   putrescine + S-adenosylmethioninamine → 5'-S-methyl-5'-thioadenosine + H+ + spermidine  (cytoplasm)
   Genes: SPE3

3. deoxyhypusine synthase, cytosolic/mitochondrial
   H2O + spermidine + ubiquinone-6 → 4-aminobutanal + trimethylenediamine + ubiquinol-6  (cytoplasm)
   Genes: DYS1

4. 4-Aminobutyraldehyde:NAD+ oxidoreductase
   4-aminobutanal + H2O + NADP(+) ⇌ gamma-aminobutyrate + 2 H+ + NADPH  (cytoplasm)
   Genes: HFD1
   Note: added after new annotation (PR #142)

5. 4-aminobutanal:NAD+ 1-oxidoreductase; 4-aminobutyraldehyde:NAD+ oxidoreductase
   4-aminobutanal + H2O + NAD → gamma-aminobutyrate + 2 H+ + NADH  (cytoplasm)
   Genes: HFD1
   Note: added after new annotation (PR #142)

6. spermine synthase
   S-adenosylmethioninamine + spermidine → 5'-S-methyl-5'-thioadenosine + H+ + spermine  (cytoplasm)
   Genes: SPE4

7. poylamine oxidase
   H2O + oxygen + spermine → 3-aminopropanal + hydrogen peroxide + spermidine  (cytoplasm)
   Genes: FMS1

8. spermidine acetyltransferase
   acetyl-CoA + spermidine → CoA + H+ + N(1)-acetylspermidine  (cytoplasm)

9. diamine transaminase
   acetyl-CoA + spermine → CoA + H+ + N(1)-acetylspermine  (cytoplasm)
   Genes: PAA1

10. Aminobutyraldehyde dehydrogenase
   4-aminobutanal + H2O + NAD → gamma-aminobutyrate + 2 H+ + NADH  (cytoplasm)
   Genes: ALD4

11. L-1-pyrroline-3-hydroxy-5-carboxylate dehydrogenase
   1-pyrroline-3-hydroxy-5-carboxylic acid + 2 H2O + NAD ⇌ erythro-4-hydroxy-L-glutamic acid + H+ + NADH  (cytoplasm)
   Genes: PUT2

12. L-4-hydroxyglutamate semialdehyde dehydrogenase
   H2O + L-4-hydroxyglutamic semialdehyde + NAD ⇌ erythro-4-hydroxy-L-glutamic acid + 2 H+ + NADH  (cytoplasm)
   Genes: PUT2

13. L-erythro-4-hydroxyglutamate:2-oxoglutarate aminotransferase
   2-oxoglutarate + erythro-4-hydroxy-L-glutamic acid → 4-hydroxy-2-oxoglutarate + L-glutamate  (cytoplasm)
   Genes: AAT1

14. L-erythro-4-hydroxyglutamate:2-oxoglutarate aminotransferase
   2-oxoglutarate + erythro-4-hydroxy-L-glutamic acid → 4-hydroxy-2-oxoglutarate + L-glutamate  (cytoplasm)
   Genes: AAT2

15. glutamate 5-kinase
   ATP + L-glutamate → ADP + L-gamma-glutamyl phosphate  (cytoplasm)
   Genes: PRO1

16. glutamate-5-semialdehyde dehydrogenase
   H+ + L-gamma-glutamyl phosphate + NADPH → L-glutamic 5-semialdehyde + NADP(+) + phosphate  (cytoplasm)
   Genes: PRO2

17. L-glutamate 5-semialdehyde dehydratase
   L-glutamic 5-semialdehyde ⇌ 1-pyrroline-5-carboxylate + H+ + H2O  (cytoplasm)

18. pyrroline-5-carboxylate reductase
   1-pyrroline-5-carboxylate + 2 H+ + NADPH → L-proline + NADP(+)  (cytoplasm)
   Genes: PRO3

19. L-erythro-4-hydroxyglutamate:2-oxoglutarate aminotransferase
   2-oxoglutarate + erythro-4-hydroxy-L-glutamic acid → 4-hydroxy-2-oxoglutarate + L-glutamate  (cytoplasm)
   Genes: AAT2

20. ornithine transaminase
   2-oxoglutarate + ornithine → L-glutamate + L-glutamic 5-semialdehyde  (cytoplasm)
   Genes: CAR2

21. L-1-pyrroline-3-hydroxy-5-carboxylate spontaneous conversion to L-4-hydroxyglutamate semialdehyde
   1-pyrroline-3-hydroxy-5-carboxylic acid + H+ + H2O → L-4-hydroxyglutamic semialdehyde  (cytoplasm)

22. N4-Acetylaminobutanal:NAD+ oxidoreductase
   H2O + NAD + N4-Acetylaminobutanal ⇌ 2 H+ + NADH + 4-Acetamidobutanoate  (cytoplasm)
   Genes: HFD1
   Note: added after new annotation (PR #142)

23. R07420
   N-phosphocreatine → phosphate + creatinine  (cytoplasm)

24. ATP:L-arginine Nomega-phosphotransferase
   ADP + H+ + N(omega)-phospho-L-arginine ⇌ ATP + L-arginine  (cytoplasm)

25. L-hydroxyproline reductase (NADP)
   1-pyrroline-3-hydroxy-5-carboxylic acid + 2 H+ + NADPH → NADP(+) + trans-4-hydroxy-L-proline  (cytoplasm)
   Genes: PRO3

26. trans-4-hydroxy-L-proline dehydrogenase
   NAD + trans-4-hydroxy-L-proline ⇌ 1-pyrroline-3-hydroxy-5-carboxylic acid + 2 H+ + NADH  (cytoplasm)
   Genes: PRO3
   Note: New rxns from databases curation (PR #304)

Subsystem: Arginine and proline metabolism